29466.62 (emmamglass/Bacterial_Pathogens_GENRE_Database): Pyrimidine metabolism
Organism: Veillonella parvula
59 reactions and 64 genes.
The model file names no subsystems; reactions are grouped by the subsystem or pathway that their identifiers have in BiGG, VMH, KEGG or MetaCyc, so a group may be only a fragment of its pathway.
Identifiers like lys:LBYS11_07040 are KEGG genes, often of other species, which seem to stand in for this genome's matching genes.

reaction | equation | compartment | EC | gene rule | PMID
rxn29952_c: 5'-Nucleotidase (Dcmp) | dCMP + H2O → Deoxycytidine + Phosphate | cytosol | 3.1.3.-, 3.1.3.5 | lys:LBYS11_07040 or bana:BARAN1_0251 or vpr:Vpar_0282 or plw:D5F53_27860 or bpf:BpOF4_05935 or vpr:Vpar_1049 | -
rxn01800_c: Deoxycytidine aminohydrolase | H2O + H+ + Deoxycytidine ⇌ NH3 + Deoxyuridine | cytosol | 3.5.4.14, 3.5.4.5 | vpr:Vpar_0409 | -
rxn01799_c: deoxyuridine:orthophosphate 2-deoxy-D-ribosyltransferase | Phosphate + Deoxyuridine ⇌ Uracil + deoxyribose-1-phosphate | cytosol | 2.4.2.1, 2.4.2.23, 2.4.2.3 | vpr:Vpar_0408 | -
rxn01366_c: Uridine:Phosphate Alpha-D-Ribosyltransferase | Phosphate + Uridine ⇌ Ribose 1-phosphate + Uracil | cytosol | 2.4.2.2, 2.4.2.3 | vpr:Vpar_0408 | -
rxn29942_c: UMP diphosphorylase | Uracil + PRPP → PPi + H+ + UMP | cytosol | 2.4.2.9 | vpr:Vpar_1092 or vpr:Vpar_1234 | -
rxn31059_c: Rxnqt-4150 | UMP + H2O → Uridine + Phosphate | cytosol | 3.1.3.5 | lys:LBYS11_07040 or bana:BARAN1_0251 or plw:D5F53_27860 or bpf:BpOF4_05935 or vpr:Vpar_1049 | -
rxn33463_c: Cytidine Deaminase | H2O + H+ + Cytidine ⇌ NH3 + Uridine | cytosol | 3.5.4.5 | vpr:Vpar_0409 | -
rxn32095_c: Ump Kinase | ATP + H+ + UMP ⇌ ADP + UDP | cytosol | 2.7.4.14, 2.7.4.22, 2.7.4.4 | vpr:Vpar_0829 or vpr:Vpar_0858 | -
rxn01648_c: Cytidine:orthophosphate alpha-D-ribosyltransferase | Cytosine + Ribose 1-phosphate → Phosphate + Cytidine | cytosol | 2.4.2.2 | vpr:Vpar_0408 | -
rxn01146_c: Thymidine:Phosphate Deoxy-Alpha-D-Ribosyltransferase | Phosphate + Thymidine ⇌ deoxyribose-1-phosphate + Thymine | cytosol | 2.4.2.2, 2.4.2.4 | vpr:Vpar_0408 | -
rxn01025_c: 5-Methylcytosine aminohydrolase | 5-Methylcytosine + H2O + H+ ⇌ Thymine + NH3 | cytosol | 3.5.4.1 | loki:Lokiarch_40350 | -
rxn32982_c: Cytidine-5'-Monophosphate Phosphohydrolase | CMP + H2O → Cytidine + Phosphate | cytosol | 3.1.3.5, 3.1.3.91 | lys:LBYS11_07040 or bana:BARAN1_0251 or plw:D5F53_27860 or bpf:BpOF4_05935 or vpr:Vpar_1049 | -
rxn38060_c: CARBPSYN-RXN | L-Glutamine + H2CO3 + H2O + 2 ATP → 2 ADP + L-Glutamate + Carbamoylphosphate + Phosphate + 2 H+ | cytosol | 6.3.5.5 | haxi:HAALTHF_04080n or vpr:Vpar_0566 or vpr:Vpar_0565 | -
rxn35448_c: ASPCARBTRANS-RXN | L-Aspartate + Carbamoylphosphate → N-Carbamoyl-L-aspartate + Phosphate + H+ | cytosol | 2.1.3.2 | vpr:Vpar_0563 | -
rxn35449_c: Dihydroorotase | H+ + N-Carbamoyl-L-aspartate ⇌ H2O + S-Dihydroorotate | cytosol | 3.5.2.3 | vpr:Vpar_0564 | -
rxn01361_c: (S)-Dihydroorotate:Nad+ Oxidoreductase | S-Dihydroorotate + NAD ⇌ NADH + H+ + Orotate | cytosol | 1.3.1.14, 1.3.3.2 | vpr:Vpar_0568 | -
rxn38243_c: OPRT | PPi + H+ + Orotidylic acid ⇌ Orotate + PRPP | cytosol | 2.4.2.10 | vpr:Vpar_0404 | -
rxn05818_c: Deoxycytidine Triphosphate:Dna Deoxynucleotidyltransferase (Dna-Directed) | PPi → dCTP | cytosol | 2.7.7.7 | vpr:Vpar_0406 or bwe:BcerKBAB4_0018 or vpr:Vpar_0959 or vpr:Vpar_0002 or rgn:RGna_12450 or vpr:Vpar_0612 or vpr:Vpar_0778 or amyy:YIM_00785 or vpr:Vpar_1636 or sob:CSE16_06440 or vpr:Vpar_0958 or kbs:EPA93_43445 or vpr:Vpar_1406 or tex:Teth514_1650 or mesp:C1M53_11155 | -
rxn32308_c: Dcdp Phosphotransferase | ATP + dCDP ⇌ ADP + dCTP | cytosol | 2.7.4.6 | vpr:Vpar_0902 | -
rxn05819_c: Deoxythymidine Triphosphate:Dna Deoxynucleotidyltransferase (Dna-Directed) | PPi → TTP | cytosol | 2.7.7.7 | vpr:Vpar_0406 or bwe:BcerKBAB4_0018 or vpr:Vpar_0959 or vpr:Vpar_0002 or rgn:RGna_12450 or vpr:Vpar_0612 or vpr:Vpar_0778 or amyy:YIM_00785 or vpr:Vpar_1636 or sob:CSE16_06440 or vpr:Vpar_0958 or kbs:EPA93_43445 or vpr:Vpar_1406 or tex:Teth514_1650 or mesp:C1M53_11155 | -
rxn32898_c: Dtdp Phosphotransferase | ATP + dTDP ⇌ ADP + TTP | cytosol | 2.7.4.6 | vpr:Vpar_0902 | -
rxn05848_c: UTP:RNA uridylyltransferase | PPi → UTP | cytosol | 2.7.7.48, 2.7.7.52, 2.7.7.6 | vpr:Vpar_1502 or vpr:Vpar_0842 or vpr:Vpar_1467 or coo:CCU_27490 or vpr:Vpar_1503 | -
rxn33550_c: ATP:UDP phosphotransferase | ATP + UDP ⇌ ADP + UTP | cytosol | 2.7.4.6 | vpr:Vpar_0902 | -
rxn00463_c: Uridine triphosphate pyrophosphohydrolase | H2O + UTP → PPi + 2 H+ + UMP | cytosol | 3.6.1.19, 3.6.1.8 | hpr:PARA_03980 | -
rxn33242_c: CTP synthase | H2O + ATP + L-Glutamine + UTP → ADP + Phosphate + L-Glutamate + CTP + 2 H+ | cytosol | 6.3.4.2 | vpr:Vpar_1584 or hhm:BN341_18130 | -
rxn32981_c: ATP:CDP phosphotransferase | ATP + CDP ⇌ ADP + CTP | cytosol | 2.7.4.6 | vpr:Vpar_0902 | -
rxn00367_c: Ctp Diphosphohydrolase (Diphosphate-Forming) | CTP + H2O → PPi + CMP + 2 H+ | cytosol | 3.6.1.-, 3.6.1.65, 3.6.1.8 | hpr:PARA_03980 | -
rxn32058_c: Utp:Ammonia Ligase (Adp-Forming) | ATP + NH3 + UTP → ADP + Phosphate + CTP + 2 H+ | cytosol | 6.3.4.2 | vpr:Vpar_1584 or hhm:BN341_18130 | -
rxn05847_c: Ctp:Rna Cytidylyltransferase (Dna-Directed) | PPi → CTP | cytosol | 2.7.7.48, 2.7.7.6 | vpr:Vpar_1502 or vpr:Vpar_0842 or vpr:Vpar_1467 or coo:CCU_27490 or vpr:Vpar_1503 | -
rxn38244_c: ODCase | Orotidylic acid + H+ → CO2 + UMP | cytosol | 4.1.1.23 | vpr:Vpar_0405 | -
rxn05843_c: Polyribonucleotide:Phosphate Uridylyltransferase | Phosphate → UDP | cytosol | 2.7.7.8 | aur:HMPREF9243_1573 or vpr:Vpar_0769 | -
rxn05845_c: Polyribonucleotide:Phosphate Cytidylyltransferase | Phosphate → CDP | cytosol | 2.7.7.8 | aur:HMPREF9243_1573 or vpr:Vpar_0769 | -
rxn30430_c: 2'-Deoxycytidine diphosphate:oxidized-thioredoxin 2'-oxidoreductase | CDP + trdrd ⇌ dCDP + H2O + trdox | cytosol | 1.17.4.1 | vpr:Vpar_1606 or vpr:Vpar_1607 or roc:HF520_04790 | -
rxn28376_c: Cytidylate Kinase | ATP + H+ + dCMP ⇌ ADP + dCDP | cytosol | 2.7.4.14, 2.7.4.25 | vpr:Vpar_0829 | -
rxn30431_c: 2'-Deoxyuridine 5'-diphosphate:oxidized-thioredoxin | UDP + trdrd ⇌ H2O + dUDP + trdox | cytosol | 1.17.4.1 | vpr:Vpar_1606 or vpr:Vpar_1607 or roc:HF520_04790 | -
rxn30447_c: ATP:dUMP phosphotransferase | ATP + H+ + dUMP ⇌ dUDP + ADP | cytosol | 2.7.4.4, 2.7.4.9 | vpr:Vpar_0611 | -
rxn33340_c: Dudp Phosphotransferase | ATP + dUDP ⇌ ADP + dUTP | cytosol | 2.7.4.6 | vpr:Vpar_0902 | -
rxn32257_c: Dutp Pyrophosphatase | dUTP + H2O → PPi + 2 H+ + dUMP | cytosol | 3.6.1.19, 3.6.1.23 | vpr:Vpar_0436 or vpr:Vpar_0770 or gct:GC56T3_0826 | -
rxn29956_c: 5'-Nucleotidase (Dump) | dUMP + H2O → Deoxyuridine + Phosphate | cytosol | 3.1.3.5 | lys:LBYS11_07040 or bana:BARAN1_0251 or vpr:Vpar_0282 or plw:D5F53_27860 or bpf:BpOF4_05935 or vpr:Vpar_1049 | -
rxn31917_c: Dcmp Aminohydrolase | H2O + H+ + dCMP ⇌ NH3 + dUMP | cytosol | 3.5.4.12 | vpr:Vpar_0963 | -
rxn32556_c: 5,10-Methylenetetrahydrofolate:dUMP C-methyltransferase | 5-10-Methylenetetrahydrofolate + dUMP → dTMP + Dihydrofolate | cytosol | 2.1.1.45 | vpr:Vpar_1385 | -
rxn29955_c: 5'-nucleotidase (dTMP) | dTMP + H2O → Thymidine + Phosphate | cytosol | 3.1.3.35, 3.1.3.5 | lys:LBYS11_07040 or bana:BARAN1_0251 or vpr:Vpar_0282 or plw:D5F53_27860 or bpf:BpOF4_05935 or vpr:Vpar_1049 | -
rxn33672_c: Thymidylate Kinase | ATP + H+ + dTMP ⇌ dTDP + ADP | cytosol | 2.7.4.12, 2.7.4.13, 2.7.4.9 | vpr:Vpar_0611 | -
rxn32758_c: Thioredoxin Reductase (Nadph) | NADPH + H+ + trdox ⇌ NADP + trdrd | cytosol | 1.6.4.5, 1.8.1.9 | mkn:MKAN_27165 or tfa:BW733_11380 | -
rxn27766_c: Cytidylate Kinase | ATP + CMP + H+ ⇌ ADP + CDP | cytosol | 2.7.4.14, 2.7.4.25 | vpr:Vpar_0829 | -
rxn00107_c: Atp:2'-Deoxy-5-Hydroxymethylcytidine-5'-Diphosphate Phosphotransferase | 2'-Deoxy-5-hydroxymethylcytidine-5'-diphosphate + ATP ⇌ 2'-Deoxy-5-hydroxymethylcytidine-5'-triphosphate + ADP | cytosol | 2.7.4.6 | vpr:Vpar_0902 | -
rxn29978_c: Udpglucose Pyrophosphohydrolase | H2O + UDP-glucose → Glucose-1-phosphate + 2 H+ + UMP | cytosol | 3.6.1.45, 3.6.1.8, 3.6.1.9 | hpr:PARA_03980 | -
rxn16794_c: (Z)-3-ureidoacrylate-peracid amidohydrolase | (2Z)-3-(carbamoylamino)prop-2-eneperoxoic acid + H2O ⇌ (2Z)-3-aminoprop-2-eneperoxoic acid + H+ + Carbamate | cytosol | 3.5.1.-, 3.5.1.110 | nfn:NFRAN_0219 | -
rxn16826_c: Ureidoacrylate Amidohydrolase | (2Z)-3-(carbamoylamino)prop-2-enoate + H2O → (2Z)-3-aminoprop-2-enoate + H+ + Carbamate | cytosol | 3.5.1.110 | nfn:NFRAN_0219 | -
rxn19341_c: 2',3'-Cyclic UMP 3'-nucleotidohydrolase | 2',3'-Cyclic UMP + H2O ⇌ 3'-UMP + H+ | cytosol | 3.1.4.16 | plw:D5F53_27860 or hli:HLI_15760 | -
rxn17767_c: 3'-nucleotidase (3'-UMP) | H2O + 3'-UMP → Phosphate + Uridine | cytosol | 3.1.3.6 | plw:D5F53_27860 or hli:HLI_15760 | -
rxn19340_c: 2',3'-Cyclic CMP 3'-nucleotidohydrolase | 2',3'-Cyclic CMP + H2O ⇌ 3'-CMP + H+ | cytosol | 3.1.4.16 | plw:D5F53_27860 or hli:HLI_15760 | -
rxn17766_c: 3'-nucleotidase (3'-cMP) | H2O + 3'-CMP → Phosphate + Cytidine | cytosol | 3.1.3.6 | plw:D5F53_27860 or hli:HLI_15760 | -
rxn16149_c: 3-Hydroxypropionate:Nadp+ Oxidoreductase | Hydracrylic acid + NADP ⇌ 3-Oxopropanoate + NADPH + H+ | cytosol | 1.1.1.-, 1.1.1.298 | strn:SNAG_0426 | -
rxn31924_c: Dihydropyrimidinase | Hydrouracil + H2O ⇌ H+ + 3-Ureidopropanoate | cytosol | 3.5.2.2 | vpr:Vpar_1266 | -
rxn33392_c: Beta-ureidopropionase | 3-Ureidopropanoate + H2O + 2 H+ → CO2 + NH3 + beta-Alanine | cytosol | 3.5.1.6 | rbn:RBXJA2T_00395 or vpr:Vpar_0154 | -
rxn02190_c: 5,6-Dihydrothymine amidohydrolase | Dihydrothymine + H2O ⇌ 3-Ureidoisobutyrate + H+ | cytosol | 3.5.2.2 | vpr:Vpar_1266 | -
rxn15490_c: 3-Ureidoisobutyrate amidohydrolase | 3-Ureidoisobutyrate + H2O + 2 H+ → L-3-Amino-isobutyrate + CO2 + NH3 | cytosol | 3.5.1.6 | rbn:RBXJA2T_00395 or vpr:Vpar_0154 | -
rxn00717_c: Cytosine aminohydrolase | H2O + H+ + Cytosine → NH3 + Uracil | cytosol | 3.5.4.1 | loki:Lokiarch_40350 | -